Cardiolipin Biosynthesis CL(20:3(11Z,14Z,17Z)/22:5(4Z,7Z,10Z,13Z,16Z)/20:2(11Z,14Z)/16:1(9Z)) (SMP0340241)

Organism: Mus musculus
Category: Metabolite Pathway / Metabolic

Summary:
Cardiolipin (CL) is an important component of the inner mitochondrial membrane where it constitutes about 20% of the total lipid composition. It is essential for the optimal function of numerous enzymes that are involved in mitochondrial energy metabolism (Wikipedia). Cardiolipin biosynthesis occurs mainly in the mitochondria, but there also exists an alternative synthesis route for CDP-diacylglycerol that takes place in the endoplasmic reticulum. This second route may supplement this pathway. All membrane-localized enzymes are coloured dark green in the image. First, dihydroxyacetone phosphate (or glycerone phosphate) from glycolysis is used by the cytosolic enzyme glycerol-3-phosphate dehydrogenase [NAD(+)] to synthesize sn-glycerol 3-phosphate. Second, the mitochondrial outer membrane enzyme glycerol-3-phosphate acyltransferase esterifies an acyl-group to the sn-1 position of sn-glycerol 3-phosphate to form 1-acyl-sn-glycerol 3-phosphate (lysophosphatidic acid or LPA). Third, the enzyme 1-acyl-sn-glycerol-3-phosphate acyltransferase converts LPA into phosphatidic acid (PA or 1,2-diacyl-sn-glycerol 3-phosphate) by esterifying an acyl-group to the sn-2 position of the glycerol backbone. PA is then transferred to the inner mitochondrial membrane to continue cardiolipin synthesis. Fourth, magnesium-dependent phosphatidate cytidylyltransferase catalyzes the conversion of PA into CDP-diacylglycerol. Fifth, CDP-diacylglycerol--glycerol-3-phosphate 3-phosphatidyltransferase synthesizes phosphatidylglycerophosphate (PGP). Sixth, phosphatidylglycerophosphatase and protein-tyrosine phosphatase dephosphorylates PGP to form phosphatidylglycerol (PG). Last, cardiolipin synthase catalyzes the synthesis of cardiolipin by transferring a phosphatidyl group from a second CDP-diacylglycerol to PG. It requires a divalent metal cation cofactor.

References:
PMID 3027100, PMID 3755721, PMID 3015943, PMID 1721057, PMID 16682971, PMID 16141072